One subsystem of 2016_06_23_gapped_meoh_producing (austinmprince/SystemsBio), a genome-scale metabolic model of an organism or community that the file does not name: 9 reactions and 7 genes.

reaction | equation | compartment | EC | gene rule | PMID
Chorismate pyruvate-lyase (amino-accepting) | NH3 + Chorismate => H+ + H2O + Pyruvate + Anthranilate | cytosol | 4.1.3.27 | MMP1006 and MMP1005 | -
N-(5-Phospho-D-ribosyl)anthranilate:pyrophosphate | PRPP + Anthranilate => PPi + N-5-phosphoribosyl-anthranilate | cytosol | 2.4.2.18 | MMP1007 | -
N-(5-Phospho-beta-D-ribosyl)anthranilate ketol-isomerase | N-5-phosphoribosyl-anthranilate <=> 1-(2-carboxyphenylamino)-1-deoxyribulose 5-phosphate | cytosol | 5.3.1.24 | MMP1004 | -
1-(2-Carboxyphenylamino)-1-deoxy-D-ribulose-5-phosphate | H+ + 1-(2-carboxyphenylamino)-1-deoxyribulose 5-phosphate => CO2 + H2O + Indoleglycerol phosphate | cytosol | 4.1.1.48 | MMP1008 | -
(1S,2R)-1-C-(indol-3-yl)glycerol 3-phosphate | Indoleglycerol phosphate <=> Glyceraldehyde3-phosphate + indol | cytosol | 4.1.2.8, 4.2.1.20 | MMP1002 and MMP1003 | -
L-Serine hydro-lyase (adding indoleglycerol-phosphate) | L-Serine + indol => H2O + L-Tryptophan | cytosol | 4.2.1.20 | MMP1002 and MMP1003 | -
L-Serine hydro-lyase (adding indoleglycerol-phosphate) | L-Serine + Indoleglycerol phosphate => H2O + Glyceraldehyde3-phosphate + L-Tryptophan | cytosol | 4.2.1.20 | MMP1002 and MMP1003 | -
Chorismate pyruvate-lyase (amino-accepting) | L-Glutamine + Chorismate => H+ + L-Glutamate + Pyruvate + Anthranilate | cytosol | 4.1.3.27 | MMP1006 and MMP1005 | -
chorismate:L-glutamine aminotransferase | L-Glutamine + Chorismate <=> L-Glutamate + ADC | cytosol | 2.6.1.85 | MMP1005 | -

Genes: MMP1002, MMP1003, MMP1008, MMP1006, MMP1005, MMP1004, MMP1007

Subsystem: Tryptophan Synthesis